Reactions with no subsystem in Phocaeicola massiliensis
Subsystem of Bacteroides_massiliensis_B846dnLKV334 (opencobra/cobratoolbox), a genome-scale metabolic model of Phocaeicola massiliensis. It holds 1 reaction.

1. biomass293
   35.5403 H2O + 0.0030965 NADP+ + 0.21909 L-glutamate(1-) + 40.1102 ATP + 0.0030965 2-Demethylmenaquinone 8 + 0.0030965 acyl carrier protein + 0.0030965 CoA + 0.0030965 NAD+ + 0.13541 GTP + 0.0030965 Thiamine diphosphate + 0.21909 L-glutamine + 0.018363 dTTP + 0.084104 CTP + 0.018363 dATP + 0.013681 dCTP + 0.013681 dGTP + 0.0030965 Adenosylcobalamin + 0.20083 L-aspartate(1-) + 0.42793 L-alanine + 0.0030965 10-Formyltetrahydrofolate + 0.0030965 5,6,7,8-Tetrahydrofolate + 0.50987 Glycine + 0.079264 L-histidine + 0.37539 L-leucine + 0.21107 L-threonine + 0.0030965 S-Adenosyl-L-methionine + 0.0030965 Menaquinone 8 + 0.076146 L-cysteine + 0.2467 L-argininium(1+) + 0.20083 L-asparagine + 0.28544 L-lysinium(1+) + 0.1278 L-methionine + 0.0030965 calcium(2+) + 0.0030965 sulfate + 0.010648 Phosphatidylglycerol (dioctadecanoyl, n-C18:0) + 0.010648 cardiolipin (tetraoctadecanoyl, n-C18:0) + 0.010648 Phosphatidylglycerol (14-methyl-hexadecanoyl, anteiso-C17) + 0.010648 cardiolipin (14-methyl-hexadecanoyl, anteiso-C17) + 0.010648 Phosphatidylglycerol (15-methyl-hexadecanoyl, iso-C17) + 0.010648 cardiolipin (15-methyl-hexadecanoyl, iso-C17) + 0.0030965 Co2+ + 0.090832 UTP + 0.17946 L-serine + 0.0030965 Ubiquinone-8 + 0.0030965 Cu2+ + 0.0030965 Fe2+ + 0.0030965 Fe3+ + 0.0030965 Riboflavin + 0.0030965 FAD + 0.15452 L-phenylalanine + 0.18435 L-proline + 0.12068 L-tyrosine + 0.0030965 Reduced glutathione + 0.0030965 Protoheme + 0.025011 core oligosaccharide lipid A + 0.0030965 potassium + 0.2418 L-isoleucine + 0.0030965 5-Methyltetrahydrofolate + 0.0030965 magnesium + 0.0030965 Mn2+ + 0.0030965 Putrescine + 0.0030965 Pyridoxal 5'-phosphate + 0.025011 Undecaprenyl diphosphate + 0.025011 Peptidoglycan polymer (n subunits) + 0.010648 phosphatidylethanolamine (dioctadecanoyl, n-C18:0) + 0.010648 Phosphatidylethanolamine (14-methyl-hexadecanoyl, anteiso-C17) + 0.010648 Phosphatidylethanolamine (15-methyl-hexadecanoyl, iso-C17) + 0.0030965 Siroheme + 0.0030965 Spermidine + 0.047202 L-tryptophan + 0.35223 L-valine + 0.0030965 Zinc + DNA replication + Protein biosynthesis + 0.0030965 Chloride + RNA transcription -> 40 H+ + 40 ADP + 39.9969 phosphate + 0.48461 Diphosphate + 0.0030965 apoprotein + 0.0030965 Cobinamide + Produced biomass + 0.0030965 5,6-Dimethylbenzimidazole + 0.025011 Peptidoglycan polymer (n-1 subunits)  (cytosol)